A KEGG organism pathway
Organism: Vibrio paracholerae (Prokaryotes > Bacteria > other Gammaproteobacteria > Vibrio) (part 6 of 8)
The steps and any description are KEGG's general ones. This genome's genes are matched to them by orthology.

[Further reactions]
- sn-Glycerol 3-phosphate <=> 1-Acyl-sn-glycerol 3-phosphate. sn-Glycerol 3-phosphate + Acyl-CoA <=> 1-Acyl-sn-glycerol 3-phosphate + CoA (R00851, EC 2.3.1.15). Catalysed by glycerol-3-phosphate O-acyltransferase: plsB (SA104470976_02637).
- 1-Acyl-sn-glycerol 3-phosphate <=> Phosphatidate. Phosphatidate + CoA <=> 1-Acyl-sn-glycerol 3-phosphate + Acyl-CoA (R02241, EC 2.3.1.51). Catalysed by 1-acyl-sn-glycerol-3-phosphate acyltransferase: plsC (SA104470976_00309).
- (S)-1-Pyrroline-5-carboxylate <=> L-Proline. L-Proline + NAD+ <=> (S)-1-Pyrroline-5-carboxylate + NADH + H+ (R01248, EC 1.5.1.2). Catalysed by pyrroline-5-carboxylate reductase: proC.
- 1,6-Anhydro-N-acetyl-beta-muramate <=> N-Acetylmuramic acid 6-phosphate. ATP + 1,6-Anhydro-N-acetyl-beta-muramate + H2O <=> ADP + N-Acetylmuramic acid 6-phosphate (R12755, EC 2.7.1.170). Catalysed by anhydro-N-acetylmuramic acid kinase: anmK (SA104470976_02038).
- Prephenate <=> 3-(4-Hydroxyphenyl)pyruvate. Prephenate + NAD+ <=> 3-(4-Hydroxyphenyl)pyruvate + CO2 + NADH + H+ (R01728, EC 1.3.1.12). Catalysed by chorismate mutase / prephenate dehydrogenase: tyrA.
- Succinate semialdehyde <=> Succinate. Succinate semialdehyde + NAD+ + H2O <=> Succinate + NADH + H+ (R00713, EC 1.2.1.16). Catalysed by succinate-semialdehyde dehydrogenase / glutarate-semialdehyde dehydrogenase: gabD.
- Succinate semialdehyde <=> Succinate. Succinate semialdehyde + NADP+ + H2O <=> Succinate + NADPH + H+ (R00714, EC 1.2.1.16, 1.2.1.79). Catalysed by succinate-semialdehyde dehydrogenase / glutarate-semialdehyde dehydrogenase: gabD.
- Prephenate <=> L-Arogenate. Oxaloacetate + L-Arogenate <=> L-Aspartate + Prephenate (R01731, EC 2.6.1.57). Catalysed by aromatic-amino-acid transaminase: aspC.
- alpha-D-Glucose 6-phosphate <=> D-Glucose 1-phosphate. D-Glucose 1-phosphate <=> alpha-D-Glucose 6-phosphate (R00959, EC 5.4.2.2). Catalysed by phosphoglucomutase: pgm_1.
- L-Ornithine <=> D-Ornithine (R00672, EC 5.1.1.10). Catalysed by amino-acid racemase: alr_1.
- L-Arogenate <=> L-Phenylalanine. L-Arogenate <=> L-Phenylalanine + H2O + CO2 (R00691, EC 4.2.1.51). Catalysed by chorismate mutase / prephenate dehydratase: pheA.
- N-Acetyl-D-glucosamine <=> N-Acetyl-D-glucosamine 6-phosphate. ATP + N-Acetyl-D-glucosamine <=> ADP + N-Acetyl-D-glucosamine 6-phosphate (R01201, EC 2.7.1.59). Catalysed by N-acetylglucosamine kinase: nagK (SA104470976_01266).
- L-Ornithine <=> Putrescine. L-Ornithine <=> Putrescine + CO2 (R00670, EC 4.1.1.17). Catalysed by ornithine decarboxylase: speC (SA104470976_02911).
- Hexadecanoic acid <=> Palmitoyl-CoA. ATP + Hexadecanoic acid + CoA <=> AMP + Palmitoyl-CoA + Diphosphate (R01280, EC 6.2.1.3). Catalysed by long-chain-fatty-acid---CoA ligase: SA104470976_00342, SA104470976_00481, fadD (SA104470976_01688).
- D-Ribose 5-phosphate <=> 5-Phospho-alpha-D-ribose 1-diphosphate. ATP + D-Ribose 5-phosphate <=> AMP + 5-Phospho-alpha-D-ribose 1-diphosphate (R01049, EC 2.7.6.1). Catalysed by ribose-phosphate pyrophosphokinase: prs (SA104470976_00641).
- 2-Oxoadipate <=> Glutaryl-CoA. 2-Oxoadipate + CoA + NAD+ <=> Glutaryl-CoA + CO2 + NADH + H+ (R01933, EC 1.2.1.-). Catalysed by dihydrolipoyl dehydrogenase: lpd, lpdA; 2-oxoglutarate dehydrogenase E2 component (dihydrolipoamide succinyltransferase): sucB.
- Malonyl-[acyl-carrier protein] + Hexadecanoyl-[acp] <=> 3-Oxostearoyl-[acp]. Hexadecanoyl-[acp] + Malonyl-[acyl-carrier protein] <=> 3-Oxostearoyl-[acp] + Acyl-carrier protein + CO2 (R07762, EC 2.3.1.179, 2.3.1.41). Catalysed by 3-oxoacyl-[acyl-carrier-protein] synthase I: fabB; 3-oxoacyl-[acyl-carrier-protein] synthase II: fabF.
- 3-Oxostearoyl-[acp] <=> (3R)-3-Hydroxyoctadecanoyl-[acyl-carrier protein]. 3-Oxostearoyl-[acp] + NADPH + H+ <=> (3R)-3-Hydroxyoctadecanoyl-[acyl-carrier protein] + NADP+ (R07763, EC 1.1.1.100). Catalysed by 3-oxoacyl-[acyl-carrier protein] reductase: fabG_2.
- (3R)-3-Hydroxyoctadecanoyl-[acyl-carrier protein] <=> (2E)-Octadecenoyl-[acp]. (3R)-3-Hydroxyoctadecanoyl-[acyl-carrier protein] <=> (2E)-Octadecenoyl-[acp] + H2O (R07764, EC 2.3.1.-, 4.2.1.-). Catalysed by 3-hydroxyacyl-[acyl-carrier-protein] dehydratase: fabZ.
- Octanoic acid <=> [Lipoyl-carrier protein E2]-N6-octanoyl-L-lysine. ATP + Octanoic acid + Lipoyl-carrier protein E2 <=> [Lipoyl-carrier protein E2]-N6-octanoyl-L-lysine + AMP + Diphosphate (R12429, EC 6.3.1.20). Catalysed by lipoate---protein ligase: lplA (SA104470976_01133).
- CoA <=> Acyl-carrier protein. CoA + Apo-[acyl-carrier protein] <=> Adenosine 3',5'-bisphosphate + Acyl-carrier protein (R01625, EC 2.7.8.7). Catalysed by holo-[acyl-carrier protein] synthase: acpS (SA104470976_00370); enterobactin synthetase component D / holo-[acyl-carrier protein] synthase: SA104470976_01948.
- Pantetheine 4'-phosphate <=> Dephospho-CoA. Dephospho-CoA + H2O <=> Pantetheine 4'-phosphate + AMP (R03036, EC 3.6.1.9). Catalysed by nucleoside triphosphate diphosphatase: mazG (SA104470976_00377).
- Acetoacetyl-CoA <=> Acetoacetate. ATP + Acetoacetate + CoA <=> AMP + Diphosphate + Acetoacetyl-CoA (R01357, EC 6.2.1.16). Catalysed by acetoacetyl-CoA synthetase: acs (SA104470976_03565).
- (S)-3-Hydroxybutanoyl-CoA <=> (R)-3-Hydroxybutanoyl-CoA (R03276, EC 5.1.2.3). Catalysed by 3-hydroxyacyl-CoA dehydrogenase / enoyl-CoA hydratase / 3-hydroxybutyryl-CoA epimerase: fadJ; 3-hydroxyacyl-CoA dehydrogenase / enoyl-CoA hydratase / 3-hydroxybutyryl-CoA epimerase / enoyl-CoA isomerase: fadB.
- (R)-3-Hydroxybutanoyl-CoA <=> Poly-beta-hydroxybutyrate. n (R)-3-Hydroxybutanoyl-CoA <=> Poly-beta-hydroxybutyrate + n CoA (R04254, EC 2.3.1.304). Catalysed by poly[(R)-3-hydroxyalkanoate] polymerase subunit PhaC: phbC (SA104470976_03442).
- Crotonoyl-CoA <=> Butanoyl-CoA. Butanoyl-CoA + NAD+ <=> Crotonoyl-CoA + NADH + H+ (R01171, EC 1.3.1.44). Catalysed by enoyl-[acyl-carrier protein] reductase / trans-2-enoyl-CoA reductase (NAD+): SA104470976_01461, SA104470976_03524.
- Propanoyl-CoA <=> Propanoyl phosphate. Propanoyl-CoA + Orthophosphate <=> Propanoyl phosphate + CoA (R00921, EC 2.3.1.8). Catalysed by phosphate acetyltransferase: pta.
- Propanoyl-CoA <=> 2-Methylacetoacetyl-CoA. Propanoyl-CoA + Acetyl-CoA <=> CoA + 2-Methylacetoacetyl-CoA (R00927, EC 2.3.1.16). Catalysed by acetyl-CoA acyltransferase: fadI, fadA.
- Fumarate <=> L-Aspartate. L-Aspartate <=> Fumarate + Ammonia (R00490, EC 4.3.1.1). Catalysed by aspartate ammonia-lyase: aspA (SA104470976_00139).
- L-Glutamate <=> L-Glutamine. L-Glutamine + H2O <=> L-Glutamate + Ammonia (R00256, EC 3.5.1.2, 6.3.5.5). Catalysed by glutaminase: glsA (SA104470976_02246); carbamoyl-phosphate synthase large subunit: carB; carbamoyl-phosphate synthase small subunit: carA.
- L-Glutamate <=> D-Glutamate (R00260, EC 5.1.1.3). Catalysed by glutamate racemase: murI (SA104470976_02581).
- 2-Oxoglutarate <=> L-Glutamate. 2 L-Glutamate + NADP+ <=> L-Glutamine + 2-Oxoglutarate + NADPH + H+ (R00114, EC 1.4.1.13). Catalysed by glutamate synthase (NADPH) large chain: gltB, gltB-1; glutamate synthase (NADPH) small chain: gltD_2, gltD_3.
- L-Glutamate <=> (S)-1-Pyrroline-5-carboxylate. (S)-1-Pyrroline-5-carboxylate + NAD+ + 2 H2O <=> L-Glutamate + NADH + H+ (R00707, EC 1.2.1.88). Catalysed by RHH-type transcriptional regulator, proline utilization regulon repressor / proline dehydrogenase / delta 1-pyrroline-5-carboxylate dehydrogenase: putA.
- 2-Oxoglutarate <=> L-Glutamate. L-Glutamate + NAD+ + H2O <=> 2-Oxoglutarate + Ammonia + NADH + H+ (R00243, EC 1.4.1.2). Catalysed by glutamate dehydrogenase: gdhB (SA104470976_01228).
- (4R)-4-Hydroxy-2-oxoglutarate <=> L-erythro-4-Hydroxyglutamate. L-erythro-4-Hydroxyglutamate + 2-Oxoglutarate <=> (4R)-4-Hydroxy-2-oxoglutarate + L-Glutamate (R05052, EC 2.6.1.1). Catalysed by aspartate aminotransferase: tyrB.
- L-erythro-4-Hydroxyglutamate <=> L-1-Pyrroline-3-hydroxy-5-carboxylate. L-1-Pyrroline-3-hydroxy-5-carboxylate + NAD+ + 2 H2O <=> L-erythro-4-Hydroxyglutamate + NADH + H+ (R04444, EC 1.2.1.88). Catalysed by RHH-type transcriptional regulator, proline utilization regulon repressor / proline dehydrogenase / delta 1-pyrroline-5-carboxylate dehydrogenase: putA.
- L-erythro-4-Hydroxyglutamate <=> L-1-Pyrroline-3-hydroxy-5-carboxylate. L-1-Pyrroline-3-hydroxy-5-carboxylate + NADP+ + 2 H2O <=> L-erythro-4-Hydroxyglutamate + NADPH + H+ (R04445, EC 1.2.1.88). Catalysed by RHH-type transcriptional regulator, proline utilization regulon repressor / proline dehydrogenase / delta 1-pyrroline-5-carboxylate dehydrogenase: putA.
- L-erythro-4-Hydroxyglutamate <=> L-4-Hydroxyglutamate semialdehyde. L-erythro-4-Hydroxyglutamate + NADH + H+ <=> L-4-Hydroxyglutamate semialdehyde + NAD+ + H2O (R05051, EC 1.2.1.88). Catalysed by RHH-type transcriptional regulator, proline utilization regulon repressor / proline dehydrogenase / delta 1-pyrroline-5-carboxylate dehydrogenase: putA.
- L-Serine + Glyoxylate <=> Glycine + Hydroxypyruvate. L-Serine + Pyruvate <=> Hydroxypyruvate + L-Alanine (R00585, EC 2.6.1.51). Catalysed by alanine-glyoxylate transaminase / serine-glyoxylate transaminase / serine-pyruvate transaminase: pucG.
- Glycine <=> L-2-Amino-3-oxobutanoic acid. Acetyl-CoA + Glycine <=> CoA + L-2-Amino-3-oxobutanoic acid (R00371, EC 2.3.1.29). Catalysed by glycine C-acetyltransferase: kbl (SA104470976_03608).
- Glycine <=> L-Threonine. L-Threonine <=> Glycine + Acetaldehyde (R00751, EC 4.1.2.48). Catalysed by threonine aldolase: ybjU (SA104470976_03508).
- L-Threonine <=> L-2-Amino-3-oxobutanoic acid. L-Threonine + NAD+ <=> L-2-Amino-3-oxobutanoic acid + NADH + H+ (R01465, EC 1.1.1.103). Catalysed by threonine 3-dehydrogenase: tdh (SA104470976_03607).
- Ammonia <=> Hydroxylamine. Ammonia + NAD+ + H2O <=> Hydroxylamine + NADH + H+ (R00143, EC 1.7.99.1). Catalysed by hydroxylamine reductase: hcp (SA104470976_02290).
- Pyruvate <=> (S)-Lactate. (S)-Lactate + 2 Ferricytochrome c <=> Pyruvate + 2 Ferrocytochrome c + 2 H+ (R00196, EC 1.1.2.3). Catalysed by L-lactate dehydrogenase (cytochrome): lldD (SA104470976_02776).
- Acetate <=> Acetyl adenylate. ATP + Acetate <=> Diphosphate + Acetyl adenylate (R00316, EC 6.2.1.1). Catalysed by acetyl-CoA synthetase: acs-1.
- Acetyl adenylate <=> Acetyl-CoA. Acetyl adenylate + CoA <=> AMP + Acetyl-CoA (R00236, EC 6.2.1.1). Catalysed by acetyl-CoA synthetase: acs-1.
- Acetaldehyde <=> Phosphonoacetaldehyde. Phosphonoacetaldehyde + H2O <=> Acetaldehyde + Orthophosphate (R00747, EC 3.11.1.1). Catalysed by phosphonoacetaldehyde hydrolase: phnX_1 (SA104470976_03365).
- Methylphosphonate <=> alpha-D-Ribose 1-methylphosphonate 5-triphosphate. ATP + Methylphosphonate <=> alpha-D-Ribose 1-methylphosphonate 5-triphosphate + Adenine (R10185, EC 2.7.8.37). Catalysed by alpha-D-ribose 1-methylphosphonate 5-triphosphate synthase subunit PhnI: phnI (SA104470976_00034).
- alpha-D-Ribose 1-methylphosphonate 5-phosphate <=> alpha-D-Ribose 1,2-cyclic phosphate 5-phosphate. alpha-D-Ribose 1-methylphosphonate 5-phosphate + S-Adenosyl-L-methionine + Reduced acceptor <=> alpha-D-Ribose 1,2-cyclic phosphate 5-phosphate + Methane + L-Methionine + 5'-Deoxyadenosine + Acceptor (R10204, EC 4.7.1.1). Catalysed by alpha-D-ribose 1-methylphosphonate 5-phosphate C-P lyase: phnJ (SA104470976_00033).
- Acetyl phosphate <=> Acetate. Acetyl phosphate + H2O <=> Acetate + Orthophosphate (R00317, EC 3.6.1.7). Catalysed by acylphosphatase: yccX (SA104470976_01103).
- Pyruvate <=> Acetyl-CoA. Pyruvate + CoA + NAD+ <=> Acetyl-CoA + CO2 + NADH + H+ (R00209, EC 1.2.1.104). Catalysed by pyruvate dehydrogenase E1 component: aceE (SA104470976_00413); dihydrolipoyl dehydrogenase: lpd, lpdA; pyruvate dehydrogenase E2 component (dihydrolipoyllysine-residue acetyltransferase): aceF (SA104470976_00414).
- Pyruvate <=> Acetyl-CoA. Acetyl-CoA + Formate <=> CoA + Pyruvate (R00212, EC 2.3.1.54). Catalysed by formate C-acetyltransferase: pflB (SA104470976_01579).
- Pyruvate <=> (R)-Lactate. (R)-Lactate + Acceptor <=> Pyruvate + Reduced acceptor (R00297, EC 1.1.99.6). Catalysed by D-lactate dehydrogenase: SA104470976_02777.
- Pyruvate <=> (R)-Lactate. (R)-Lactate + NAD+ <=> Pyruvate + NADH + H+ (R00704, EC 1.1.1.28). Catalysed by D-lactate dehydrogenase: ldhA (SA104470976_03059).
- Pyruvate <=> L-Cysteine. L-Cysteine + H2O <=> Hydrogen sulfide + Pyruvate + Ammonia (R00782, EC 4.4.1.13). Catalysed by cysteine-S-conjugate beta-lyase: metC.
- L-Cystine <=> Thiocysteine. L-Cystine + H2O <=> Pyruvate + Ammonia + Thiocysteine (R02408, EC 4.4.1.13). Catalysed by cysteine-S-conjugate beta-lyase: metC.
- L-Cysteate <=> 3-Sulfopyruvate. L-Cysteate + 2-Oxoglutarate <=> 3-Sulfopyruvate + L-Glutamate (R02433, EC 2.6.1.1). Catalysed by aspartate aminotransferase: tyrB.
- D-Alanine <=> D-Alanyl-D-alanine. ATP + 2 D-Alanine <=> ADP + Orthophosphate + D-Alanyl-D-alanine (R01150, EC 6.3.2.4). Catalysed by D-alanine-D-alanine ligase: ddl (SA104470976_03338).
- Pyruvate <=> Mercaptopyruvate. Mercaptopyruvate + Thioredoxin <=> Hydrogen sulfide + Pyruvate + Thioredoxin disulfide (R03105, EC 2.8.1.2). Catalysed by thiosulfate/3-mercaptopyruvate sulfurtransferase: sseA (SA104470976_03389).
- L-Cysteine <=> D-Cysteine (R00903, EC 5.1.1.10). Catalysed by amino-acid racemase: alr_1.
- 3-Sulfinylpyruvate <=> 3-Sulfino-L-alanine. 3-Sulfino-L-alanine + 2-Oxoglutarate <=> 3-Sulfinylpyruvate + L-Glutamate (R02619, EC 2.6.1.1). Catalysed by aspartate aminotransferase: tyrB.
- L-Cysteine + [Enzyme]-cysteine <=> [Enzyme]-S-sulfanylcysteine. [Enzyme]-cysteine + L-Cysteine <=> [Enzyme]-S-sulfanylcysteine + L-Alanine (R07460, EC 2.8.1.7). Catalysed by cysteine desulfurase: iscS (SA104470976_01983).
- Mercaptopyruvate <=> L-Cysteine. L-Cysteine + 2-Oxoglutarate <=> Mercaptopyruvate + Glutamate (R00896, EC 2.6.1.1). Catalysed by aspartate aminotransferase: tyrB.
- Methylglyoxal <=> Hydroxyacetone. Methylglyoxal + NADPH + H+ <=> Hydroxyacetone + NADP+ (R02528, EC 1.1.1.-). Catalysed by NADP-dependent alcohol dehydrogenase: yqhD (SA104470976_03454).
- Phosphoenolpyruvate <=> Pyruvate. Nucleoside triphosphate + Pyruvate <=> NDP + Phosphoenolpyruvate (R02320, EC 2.7.1.40). Catalysed by pyruvate kinase: pykA_1, pykF, pykA_2.
- Oxaloacetate <=> L-Aspartate. L-Aspartate + H2O + Oxygen <=> Oxaloacetate + Ammonia + Hydrogen peroxide (R00357, EC 1.4.3.16). Catalysed by L-aspartate oxidase: nadB.
- Oxaloacetate <=> Pyruvate. Oxaloacetate + 2 Sodium cation <=> Pyruvate + CO2 + 2 Sodium cation (R12212, EC 7.2.4.2). Catalysed by oxaloacetate decarboxylase (Na+ extruding) subunit alpha: oadA-2 (SA104470976_01939), oadA-1 (SA104470976_02171); oxaloacetate decarboxylase (Na+ extruding) subunit gamma: SA104470976_01938, SA104470976_02172; carboxybiotin decarboxylase: oadB (SA104470976_01940), gcdB (SA104470976_02170).
- Glyoxylate <=> Glycolate. Glycolate + NAD+ <=> Glyoxylate + NADH + H+ (R00717, EC 1.1.1.29). Catalysed by glycerate dehydrogenase: SA104470976_00318.
- 2-Oxoglutarate <=> Succinyl-CoA. 2-Oxoglutarate + CoA + NAD+ <=> Succinyl-CoA + CO2 + NADH + H+ (R08549, EC 1.2.1.105). Catalysed by 2-oxoglutarate dehydrogenase E1 component: sucA; dihydrolipoyl dehydrogenase: lpd, lpdA; 2-oxoglutarate dehydrogenase E2 component (dihydrolipoamide succinyltransferase): sucB.
- D-Glutamate <=> D-Glutamine. D-Glutamine + H2O <=> D-Glutamate + Ammonia (R01579, EC 3.5.1.2). Catalysed by glutaminase: glsA.
- L-Glutamine <=> D-Glutamine (R00579, EC 5.1.1.10). Catalysed by amino-acid racemase: alr_1.
- 5'-Methylthioadenosine <=> 5'-S-Methyl-5'-thioinosine. 5'-Methylthioadenosine + H2O <=> 5'-S-Methyl-5'-thioinosine + Ammonia (R09660, EC 3.5.4.31). Catalysed by 5-methylthioadenosine/S-adenosylhomocysteine deaminase: mtaD (SA104470976_01134).
- 2-Methylprop-2-enoyl-CoA <=> (S)-3-Hydroxyisobutyryl-CoA. 2-Methylprop-2-enoyl-CoA + H2O <=> (S)-3-Hydroxyisobutyryl-CoA (R04224, EC 4.2.1.17). Catalysed by 3-hydroxyacyl-CoA dehydrogenase / enoyl-CoA hydratase / 3-hydroxybutyryl-CoA epimerase: fadJ; 3-hydroxyacyl-CoA dehydrogenase / enoyl-CoA hydratase / 3-hydroxybutyryl-CoA epimerase / enoyl-CoA isomerase: fadB.
- (S)-3-Hydroxyisobutyrate <=> (S)-Methylmalonate semialdehyde. (S)-3-Hydroxyisobutyrate + NAD+ <=> (S)-Methylmalonate semialdehyde + NADH + H+ (R05066, EC 1.1.1.31). Catalysed by 3-hydroxyisobutyrate dehydrogenase: garR (SA104470976_02860).
- D-Phenylalanine <=> Phenylpyruvate. D-Phenylalanine + H2O + Quinone <=> Phenylpyruvate + Ammonia + Hydroquinone (R01374, EC 1.4.5.1). Catalysed by D-amino-acid dehydrogenase: dadA (SA104470976_01946).
- Phenylpyruvate <=> 2-Hydroxyphenylacetate. Phenylpyruvate + Oxygen <=> 2-Hydroxyphenylacetate + CO2 (R01372, EC 1.13.11.27). Catalysed by 4-hydroxyphenylpyruvate dioxygenase: hppD.
- L-Phenylalanine <=> N-Acetyl-L-phenylalanine. Acetyl-CoA + L-Phenylalanine <=> CoA + N-Acetyl-L-phenylalanine (R00693, EC 2.3.1.53). Catalysed by L-phenylalanine/L-methionine N-acetyltransferase: speG_2 (SA104470976_03180), speG_3 (SA104470976_03224).
- L-Phenylalanine <=> 2-Phenylacetamide. L-Phenylalanine + Oxygen <=> 2-Phenylacetamide + CO2 (R00698, EC 1.11.1.21). Catalysed by catalase-peroxidase: katG (SA104470976_01295).
- L-Phenylalanine <=> L-Tyrosine. Tetrahydrobiopterin + L-Phenylalanine + Oxygen <=> Dihydrobiopterin + L-Tyrosine + H2O (R01795, EC 1.14.16.1). Catalysed by phenylalanine-4-hydroxylase: phhA (SA104470976_03564).
- 4-Coumaryl alcohol <=> p-Hydroxyphenyl lignin (R04007, EC 1.11.1.21). Catalysed by catalase-peroxidase: katG.
- Coniferyl alcohol <=> Guaiacyl lignin (R02596, EC 1.11.1.21). Catalysed by catalase-peroxidase: katG.
- Sinapyl alcohol <=> Syringyl lignin (R03919, EC 1.11.1.21). Catalysed by catalase-peroxidase: katG.
- Itaconate <=> Itaconyl-CoA. ATP + Itaconate + CoA <=> ADP + Orthophosphate + Itaconyl-CoA (R02404, EC 6.2.1.5). Catalysed by succinyl-CoA synthetase alpha subunit: sucD; succinyl-CoA synthetase beta subunit: sucC.
- Glycerone phosphate <=> Methylglyoxal. Glycerone phosphate <=> Methylglyoxal + Orthophosphate (R01016, EC 4.2.3.3). Catalysed by methylglyoxal synthase: mgsA (SA104470976_03462).
- GTP <=> GMP. GTP + H2O <=> GMP + Diphosphate (R00426, EC 3.6.1.9). Catalysed by nucleoside triphosphate diphosphatase: mazG.
- GTP <=> Guanosine 3'-diphosphate 5'-triphosphate. ATP + GTP <=> AMP + Guanosine 3'-diphosphate 5'-triphosphate (R00429, EC 2.7.6.5). Catalysed by GTP pyrophosphokinase: relA (SA104470976_00376); GTP diphosphokinase / guanosine-3',5'-bis(diphosphate) 3'-diphosphatase: spoT (SA104470976_00127).
- Guanosine 3'-diphosphate 5'-triphosphate <=> Guanosine 3',5'-bis(diphosphate). Guanosine 3'-diphosphate 5'-triphosphate + H2O <=> Guanosine 3',5'-bis(diphosphate) + Orthophosphate (R03409, EC 3.6.1.11, 3.6.1.40). Catalysed by exopolyphosphatase / guanosine-5'-triphosphate,3'-diphosphate pyrophosphatase: ppx (SA104470976_02004), gppA (SA104470976_02426).
- Guanosine 3',5'-bis(diphosphate) <=> GDP. Guanosine 3',5'-bis(diphosphate) + H2O <=> GDP + Diphosphate (R00336, EC 3.1.7.2). Catalysed by GTP diphosphokinase / guanosine-3',5'-bis(diphosphate) 3'-diphosphatase: spoT.
- GDP <=> GTP. GTP + Pyruvate <=> GDP + Phosphoenolpyruvate (R00430, EC 2.7.1.40). Catalysed by pyruvate kinase: pykA_1, pykF, pykA_2.
- GTP <=> 3',5'-Cyclic GMP. GTP <=> 3',5'-Cyclic GMP + Diphosphate (R00434, EC 4.6.1.1). Catalysed by adenylate cyclase, class 1: cyaA_2 (SA104470976_02615).
- GMP <=> Guanosine. ATP + Guanosine <=> ADP + GMP (R01228, EC 2.7.1.73). Catalysed by inosine kinase: gsk_1 (SA104470976_00877), gsk_2 (SA104470976_03534).
- Guanine <=> GMP. GMP + Diphosphate <=> Guanine + 5-Phospho-alpha-D-ribose 1-diphosphate (R01229, EC 2.4.2.22, 2.4.2.8). Catalysed by hypoxanthine phosphoribosyltransferase: hpt (SA104470976_02140); xanthine phosphoribosyltransferase: gpt (SA104470976_00535).
- Xanthine <=> Xanthosine 5'-phosphate. Xanthosine 5'-phosphate + Diphosphate <=> Xanthine + 5-Phospho-alpha-D-ribose 1-diphosphate (R02142, EC 2.4.2.22, 2.4.2.8). Catalysed by hypoxanthine phosphoribosyltransferase: hpt; xanthine phosphoribosyltransferase: gpt.
- Xanthosine 5'-phosphate <=> Xanthosine. Xanthosine 5'-phosphate + H2O <=> Xanthosine + Orthophosphate (R02719, EC 3.1.3.5). Catalysed by 5'-nucleotidase: SA104470976_03312; 5'/3'-nucleotidase: surE; 5'-nucleotidase / UDP-sugar diphosphatase: ushA.
- Xanthosine <=> Xanthine. Xanthosine + Orthophosphate <=> Xanthine + alpha-D-Ribose 1-phosphate (R02297, EC 2.4.2.1). Catalysed by purine-nucleoside phosphorylase: deoD, deoD-2; purine/pyrimidine-nucleoside phosphorylase: SA104470976_02764.
- dGTP <=> dGMP. dGTP + H2O <=> dGMP + Diphosphate (R01855, EC 3.6.1.-). Catalysed by XTP/dITP diphosphohydrolase: rdgB (SA104470976_02244).
- dGTP <=> Deoxyguanosine. dGTP + H2O <=> Deoxyguanosine + Triphosphate (R01856, EC 3.1.5.1). Catalysed by dGTPase: dgt (SA104470976_01684).
- Deoxyguanosine <=> dGMP. dGMP + H2O <=> Deoxyguanosine + Orthophosphate (R01968, EC 3.1.3.5, 3.1.3.89). Catalysed by 5'-nucleotidase: SA104470976_03312; 5'/3'-nucleotidase: surE; 5'-deoxynucleotidase: yfbR (SA104470976_01683); 5'-nucleotidase / UDP-sugar diphosphatase: ushA.
- Deoxyguanosine <=> Guanine. Deoxyguanosine + Orthophosphate <=> Guanine + 2-Deoxy-D-ribose 1-phosphate (R01969, EC 2.4.2.1). Catalysed by purine-nucleoside phosphorylase: deoD, deoD-2.
- GTP <=> dGTP. GTP + Formate <=> dGTP + CO2 + H2O (R11633, EC 1.1.98.6). Catalysed by ribonucleoside-triphosphate reductase (formate): nrdD (SA104470976_03285).
- Dihydrofolate <=> Folate. Dihydrofolate + NAD+ <=> Folate + NADH + H+ (R02235, EC 1.5.1.3). Catalysed by dihydrofolate reductase: dhfrIII.
- Folate <=> Tetrahydrofolate. Tetrahydrofolate + 2 NAD+ <=> Folate + 2 NADH + 2 H+ (R00937, EC 1.5.1.3). Catalysed by dihydrofolate reductase: dhfrIII.
- Tetrahydrofolate <=> 10-Formyltetrahydrofolate. 10-Formyltetrahydrofolate + H2O <=> Formate + Tetrahydrofolate (R00944, EC 3.5.1.10). Catalysed by formyltetrahydrofolate deformylase: purU (SA104470976_01695).
- Folinic acid <=> 5,10-Methenyltetrahydrofolate. ATP + Folinic acid + H+ <=> ADP + Orthophosphate + 5,10-Methenyltetrahydrofolate (R02301, EC 6.3.3.2). Catalysed by 5-formyltetrahydrofolate cyclo-ligase: ygfA (SA104470976_00349).
- Tetrahydrofolate <=> 10-Formyltetrahydrofolate. L-Methionyl-tRNA + 10-Formyltetrahydrofolate <=> Tetrahydrofolate + N-Formylmethionyl-tRNA (R03940, EC 2.1.2.9). Catalysed by methionyl-tRNA formyltransferase: fmt (SA104470976_00062).
- Tetrahydrofolate <=> 5,10-Methenyltetrahydrofolate. 5'-Phosphoribosylglycinamide + 5,10-Methenyltetrahydrofolate + H2O <=> 5'-Phosphoribosyl-N-formylglycinamide + Tetrahydrofolate (R04326, EC 2.1.2.2). Catalysed by phosphoribosylglycinamide formyltransferase 1: purN.
- Folate <=> Tetrahydrofolate. Tetrahydrofolate + 2 NADP+ <=> Folate + 2 NADPH + 2 H+ (R00940, EC 1.5.1.3). Catalysed by dihydrofolate reductase: dhfrIII.
- Dihydrofolate <=> Folate. Dihydrofolate + NADP+ <=> Folate + NADPH + H+ (R02236, EC 1.5.1.3). Catalysed by dihydrofolate reductase: dhfrIII.
- L-Methionine <=> Methanethiol. O-Acetyl-L-homoserine + Methanethiol <=> L-Methionine + Acetate (R00651, EC 2.5.1.49). Catalysed by O-acetylhomoserine (thiol)-lyase: mdeA (SA104470976_03609).
- Thiosulfate <=> Sulfite. Thiosulfate + Cyanide ion <=> Sulfite + Thiocyanate (R01931, EC 2.8.1.1). Catalysed by thiosulfate/3-mercaptopyruvate sulfurtransferase: sseA; thiosulfate sulfurtransferase: glpE (SA104470976_02632); thiosulfate sulfurtransferase: pspE (SA104470976_02978).
- P1,P4-Bis(5'-adenosyl)tetraphosphate <=> ADP. P1,P4-Bis(5'-adenosyl)tetraphosphate + H2O <=> 2 ADP (R00125, EC 3.6.1.41). Catalysed by bis(5'-nucleosyl)-tetraphosphatase (symmetrical): apaH (SA104470976_02269).
- AMP <=> Adenine. AMP + H2O <=> Adenine + D-Ribose 5-phosphate (R00182, EC 3.2.2.4). Catalysed by pyrimidine/purine-5'-nucleotide nucleosidase: ygdH (SA104470976_01868).
- Adenosine <=> Adenine. Adenosine + Orthophosphate <=> Adenine + alpha-D-Ribose 1-phosphate (R01561, EC 2.4.2.1). Catalysed by purine-nucleoside phosphorylase: deoD, deoD-2; purine-nucleoside/S-methyl-5'-thioadenosine phosphorylase / adenosine deaminase: yfiH; purine/pyrimidine-nucleoside phosphorylase: SA104470976_02764.
- AMP <=> Adenine. AMP + Diphosphate <=> Adenine + 5-Phospho-alpha-D-ribose 1-diphosphate (R00190, EC 2.4.2.7). Catalysed by adenine phosphoribosyltransferase: apt (SA104470976_01718).
- ATP <=> AMP. ATP + H2O <=> AMP + Diphosphate (R00087, EC 3.6.1.9). Catalysed by nucleoside triphosphate diphosphatase: mazG.
- ATP <=> 3',5'-Cyclic AMP. ATP <=> 3',5'-Cyclic AMP + Diphosphate (R00089, EC 4.6.1.1). Catalysed by adenylate cyclase, class 1: cyaA_2.
- 3',5'-Cyclic AMP <=> AMP. 3',5'-Cyclic AMP + H2O <=> AMP (R00191, EC 3.1.4.53). Catalysed by 3',5'-cyclic-AMP phosphodiesterase: cpdA (SA104470976_00393).
- dATP <=> dADP. dATP + Pyruvate <=> dADP + Phosphoenolpyruvate (R01138, EC 2.7.1.40). Catalysed by pyruvate kinase: pykA_1, pykF, pykA_2.
- dADP <=> dAMP. ATP + dAMP <=> ADP + dADP (R01547, EC 2.7.4.3). Catalysed by adenylate kinase: adk.
- dAMP <=> Deoxyadenosine. dAMP + H2O <=> Deoxyadenosine + Orthophosphate (R02088, EC 3.1.3.5, 3.1.3.89). Catalysed by 5'-nucleotidase: SA104470976_03312; 5'/3'-nucleotidase: surE; 5'-deoxynucleotidase: yfbR; 5'-nucleotidase / UDP-sugar diphosphatase: ushA.
- Deoxyadenosine <=> Deoxyinosine. Deoxyadenosine + H2O <=> Deoxyinosine + Ammonia (R02556, EC 3.5.4.4). Catalysed by adenosine deaminase: SA104470976_00082.
- Deoxyadenosine <=> Adenine. Deoxyadenosine + Orthophosphate <=> Adenine + 2-Deoxy-D-ribose 1-phosphate (R02557, EC 2.4.2.1). Catalysed by purine-nucleoside phosphorylase: deoD, deoD-2.
- ATP <=> dATP. ATP + Formate <=> dATP + CO2 + H2O (R11634, EC 1.1.98.6). Catalysed by ribonucleoside-triphosphate reductase (formate): nrdD.
- L-Methionine <=> L-Methionine S-oxide. L-Methionine + Thioredoxin disulfide + H2O <=> L-Methionine S-oxide + Thioredoxin (R02025, EC 1.8.4.14). Catalysed by L-methionine (R)-S-oxide reductase: msrC (SA104470976_01233).
- Cob(I)yrinate a,c diamide <=> Adenosyl cobyrinate a,c diamide. Cob(I)yrinate a,c diamide + ATP <=> Adenosyl cobyrinate a,c diamide + Triphosphate (R05220, EC 2.5.1.17). Catalysed by cob(I)alamin adenosyltransferase: btuR.
- 1-(5'-Phosphoribosyl)-5-amino-4-imidazolecarboxamide <=> 5-Amino-4-imidazolecarboxyamide. 1-(5'-Phosphoribosyl)-5-amino-4-imidazolecarboxamide + Diphosphate <=> 5-Amino-4-imidazolecarboxyamide + 5-Phospho-alpha-D-ribose 1-diphosphate (R04378, EC 2.4.2.7). Catalysed by adenine phosphoribosyltransferase: apt.
- IMP <=> Inosine. ATP + Inosine <=> ADP + IMP (R01131, EC 2.7.1.73). Catalysed by inosine kinase: gsk_1, gsk_2.
- Hypoxanthine <=> Deoxyinosine. Deoxyinosine + Orthophosphate <=> Hypoxanthine + 2-Deoxy-D-ribose 1-phosphate (R02748, EC 2.4.2.1). Catalysed by purine-nucleoside phosphorylase: deoD, deoD-2.
- IMP <=> Hypoxanthine. IMP + Diphosphate <=> Hypoxanthine + 5-Phospho-alpha-D-ribose 1-diphosphate (R01132, EC 2.4.2.8). Catalysed by hypoxanthine phosphoribosyltransferase: hpt.
- IMP <=> GMP. IMP + Ammonia + NADP+ <=> GMP + NADPH + H+ (R01134, EC 1.7.1.7). Catalysed by GMP reductase: guaC (SA104470976_03063).
- Dimethylallyl diphosphate <=> tRNA containing 6-isopentenyladenosine. Dimethylallyl diphosphate + tRNA adenine <=> Diphosphate + tRNA containing 6-isopentenyladenosine (R01122, EC 2.5.1.75). Catalysed by tRNA dimethylallyltransferase: miaA (SA104470976_02370).
- 3-Methyl-2-oxobutanoic acid <=> L-Valine. L-Valine + Pyruvate <=> 3-Methyl-2-oxobutanoic acid + L-Alanine (R01215, EC 2.6.1.66). Catalysed by valine--pyruvate aminotransferase: avtA (SA104470976_00008); alanine-synthesizing transaminase: SA104470976_01682.
- 2-Oxobutanoate <=> Propanoyl-CoA. 2-Oxobutanoate + CoA <=> Propanoyl-CoA + Formate (R06987, EC 2.3.1.54). Catalysed by formate C-acetyltransferase: pflB.
- D-Fructose <=> D-Fructose 6-phosphate. ATP + D-Fructose <=> ADP + D-Fructose 6-phosphate (R00760, EC 2.7.1.4). Catalysed by fructokinase: cscK (SA104470976_03418).
- D-Fructose 1-phosphate <=> Glycerone phosphate. D-Fructose 1-phosphate <=> Glycerone phosphate + D-Glyceraldehyde (R02568, EC 4.1.2.13). Catalysed by fructose-bisphosphate aldolase, class II: fbaA.
- D-Fructose 1-phosphate <=> D-Fructose 1,6-bisphosphate. ATP + D-Fructose 1-phosphate <=> ADP + D-Fructose 1,6-bisphosphate (R13203, EC 2.7.1.56). Catalysed by 1-phosphofructokinase: lacC (SA104470976_03290).

The pathway described above: Metabolic pathways - Vibrio paracholerae
KEGG pathway vpl01100
